Cardiolipin Biosynthesis CL(20:4(5Z,8Z,11Z,14Z)/18:1(11Z)/20:4(5Z,8Z,11Z,14Z)/20:4(5Z,8Z,11Z,14Z)) (SMP0029639, PW030516)

Organism: Homo sapiens
Category: Metabolite Pathway / Metabolic

Reactions
1. NADH + Dihydroxyacetone phosphate + Hydrogen Ion => NAD + Glycerol 3-phosphate; enzyme: Glycerol-3-phosphate dehydrogenase [NAD(+)], cytoplasmic (GPD1)
2. Arachidonyl-CoA + Glycerol 3-phosphate => Coenzyme A + LPA(20:4(5Z,8Z,11Z,14Z)/0:0); enzyme: Glycerol-3-phosphate acyltransferase 1, mitochondrial (GPAM)
3. LPA(20:4(5Z,8Z,11Z,14Z)/0:0) + cis-Vaccenoyl-CoA => Coenzyme A + PA(20:4(5Z,8Z,11Z,14Z)/18:1(11Z)); enzyme: 1-acyl-sn-glycerol-3-phosphate acyltransferase epsilon (AGPAT5)
4. Cytidine triphosphate + PA(20:4(5Z,8Z,11Z,14Z)/18:1(11Z)) => CDP-DG(20:4(5Z,8Z,11Z,14Z)/18:1(11Z)) + Pyrophosphate; enzyme: Phosphatidate cytidylyltransferase 2 (CDS2); EC 2.7.7.41
5. CDP-DG(20:4(5Z,8Z,11Z,14Z)/18:1(11Z)) + Glycerol 3-phosphate => Cytidine monophosphate + PGP(20:4(5Z,8Z,11Z,14Z)/18:1(11Z)); enzyme: CDP-diacylglycerol--glycerol-3-phosphate 3-phosphatidyltransferase, mitochondrial (PGS1); EC 2.7.8.5
6. Water + PGP(20:4(5Z,8Z,11Z,14Z)/18:1(11Z)) => Phosphate + PG(20:4(5Z,8Z,11Z,14Z)/18:1(11Z)); enzyme: Phosphatidylglycerophosphatase and protein-tyrosine phosphatase 1 (PTPMT1)
7. CDP-DG(20:4(5Z,8Z,11Z,14Z)/20:4(5Z,8Z,11Z,14Z)) + PG(20:4(5Z,8Z,11Z,14Z)/18:1(11Z)) => Cytidine monophosphate + CL(20:4(5Z,8Z,11Z,14Z)/18:1(11Z)/20:4(5Z,8Z,11Z,14Z)/20:4(5Z,8Z,11Z,14Z)); enzyme: Cardiolipin synthase (CRLS1)

Linked pathways
Glycolysis via Dihydroxyacetone phosphate

Proteins
Phosphatidate cytidylyltransferase 2 (CDS2, O95674); Cardiolipin synthase (CRLS1, Q9UJA2); CDP-diacylglycerol--glycerol-3-phosphate 3-phosphatidyltransferase, mitochondrial (PGS1, Q32NB8); Glycerol-3-phosphate acyltransferase 1, mitochondrial (GPAM, Q9HCL2); Glycerol-3-phosphate dehydrogenase [NAD(+)], cytoplasmic (GPD1, P21695); Phosphatidylglycerophosphatase and protein-tyrosine phosphatase 1 (PTPMT1, Q8WUK0); 1-acyl-sn-glycerol-3-phosphate acyltransferase epsilon (AGPAT5, Q9NUQ2)

Metabolites
Arachidonyl-CoA; CDP-DG(20:4(5Z,8Z,11Z,14Z)/18:1(11Z)); CDP-DG(20:4(5Z,8Z,11Z,14Z)/20:4(5Z,8Z,11Z,14Z)); CL(20:4(5Z,8Z,11Z,14Z)/18:1(11Z)/20:4(5Z,8Z,11Z,14Z)/20:4(5Z,8Z,11Z,14Z)); Coenzyme A; Cytidine monophosphate; Cytidine triphosphate; Dihydroxyacetone phosphate; Glycerol 3-phosphate; Hydrogen Ion; LPA(20:4(5Z,8Z,11Z,14Z)/0:0); NAD; NADH; PA(20:4(5Z,8Z,11Z,14Z)/18:1(11Z)); PG(20:4(5Z,8Z,11Z,14Z)/18:1(11Z)); PGP(20:4(5Z,8Z,11Z,14Z)/18:1(11Z)); Phosphate; Pyrophosphate; Water; cis-Vaccenoyl-CoA

Summary
Cardiolipin (CL) is an important component of the inner mitochondrial membrane where it constitutes about 20% of the total lipid composition. It is essential for the optimal function of numerous enzymes that are involved in mitochondrial energy metabolism. (Wikipedia) Cardiolipin biosynthesis occurs mainly in the mitochondria, but there also exists an alternative synthesis route for CDP-diacylglycerol that takes place in the endoplasmic reticulum. This second route may supplement this pathway. All membrane-localized enzymes are coloured dark green in the image. First, dihydroxyacetone phosphate (or glycerone phosphate) from glycolysis is used by the cytosolic enzyme glycerol-3-phosphate dehydrogenase [NAD(+)] to synthesize sn-glycerol 3-phosphate. Second, the mitochondrial outer membrane enzyme glycerol-3-phosphate acyltransferase esterifies an acyl-group to the sn-1 position of sn-glycerol 3-phosphate to form 1-acyl-sn-glycerol 3-phosphate (lysophosphatidic acid or LPA). Third, the enzyme 1-acyl-sn-glycerol-3-phosphate acyltransferase converts LPA into phosphatidic acid (PA or 1,2-diacyl-sn-glycerol 3-phosphate) by esterifying an acyl-group to the sn-2 position of the glycerol backbone. PA is then transferred to the inner mitochondrial membrane to continue cardiolipin synthesis. Fourth, magnesium-dependent phosphatidate cytidylyltransferase catalyzes the conversion of PA into CDP-diacylglycerol. Fifth, CDP-diacylglycerol--glycerol-3-phosphate 3-phosphatidyltransferase synthesizes phosphatidylglycerophosphate (PGP). Sixth, phosphatidylglycerophosphatase and protein-tyrosine phosphatase dephosphorylates PGP to form phosphatidylglycerol (PG). Last, cardiolipin synthase catalyzes the synthesis of cardiolipin by transferring a phosphatidyl group from a second CDP-diacylglycerol to PG. It requires a divalent metal cation cofactor.

References
PMID 16678169, PMID 21173190, PMID 22409430, PMID 18238778, PMID 16460752, PMID 24549054, PMID 7772607, PMID 14702039, PMID 17974005